# Sulfur metabolism - Shewanella sp. LC6
KEGG pathway shen00920
Organism: Shewanella sp. LC6 (Prokaryotes > Bacteria > other Gammaproteobacteria > Alteromonadales)
Genes are placed on KEGG's reference pathway by orthology. The organism may not use every step.
Only part of this genome's gene assignments is listed here.
Class: Metabolism > Energy metabolism

Sulfur is an essential element for life and the metabolism of organic sulfur compounds plays an important role in the global sulfur cycle. Sulfur occurs in various oxidation states ranging from +6 in sulfate to -2 in sulfide (H2S). Sulfate reduction can occur in both an energy consuming assimilatory pathway and an energy producing dissimilatory pathway. The assimilatory pathway, which is found in a wide range of organisms, produces reduced sulfur compounds for the biosynthesis of S-containing amino acids and does not lead to direct excretion of sulfide. In the dissimilatory pathway, which is restricted to obligatory anaerobic bacterial and archaeal lineages, sulfate (or sulfur) is the terminal electron acceptor of the respiratory chain producing large quantities of inorganic sulfide. Both pathways start from the activation of sulfate by reaction with ATP to form adenylyl sulfate (APS). In the assimilatory pathway APS is converted to 3'-phosphoadenylyl sulfate (PAPS) and then reduced to sulfite, and sulfite is further reduced to sulfide by the assimilatory sulfite reductase. In the dissimilatory pathway APS is directly reduced to sulfite, and sulfite is further reduced to sulfide by the dissimilatory sulfite reductase. The capacity for oxidation of sulfur is quite widespread among bacteria and archaea, comprising phototrophs and chemolithoautotrophs. The SOX (sulfur-oxidation) system is a well-known sulfur oxidation pathway and is found in both photosynthetic and non-photosynthetic sulfur-oxidizing bacteria. Green sulfur bacteria and purple sulfur bacteria carry out anoxygenic photosynthesis with reduced sulfur compounds such as sulfide and elemental sulfur, as well as thiosulfate (in some species with the SOX system), as the electron donor for photoautotrophic growth. In some chemolithoautotrophic sulfur oxidizers (such as Thiobacillus denitrificans), it has been suggested that dissimilatory sulfur reduction enzymes operate in the reverse direction, forming a sulfur oxidation pathway from sulfite to APS and then to sulfate.

Reactions:
Sulfate <=> Adenylyl sulfate. ATP + Sulfate <=> Diphosphate + Adenylyl sulfate (R00529, EC 2.7.7.4). Catalysed by sulfate adenylyltransferase subunit 2: cysD (FJD32_005015).
Adenylyl sulfate => 3'-Phosphoadenylyl sulfate. ATP + Adenylyl sulfate <=> ADP + 3'-Phosphoadenylyl sulfate (R00509, EC 2.7.1.25). Catalysed by adenylylsulfate kinase: cysC (FJD32_005030).
Sulfite <=> Hydrogen sulfide. Hydrogen sulfide + 3 NADP+ + 3 H2O <=> Sulfite + 3 NADPH + 3 H+ (R00858, EC 1.8.1.2). Catalysed by sulfite reductase (NADPH) hemoprotein beta-component: cysI (FJD32_004975).
L-Serine => O-Acetyl-L-serine. L-Serine + Acetyl-CoA <=> O-Acetyl-L-serine + CoA (R00586, EC 2.3.1.30). Catalysed by serine O-acetyltransferase: cysE (FJD32_010800).
3'-Phosphoadenylyl sulfate => Adenylyl sulfate. 3'-Phosphoadenylyl sulfate + H2O <=> Adenylyl sulfate + Orthophosphate (R00508, EC 3.1.3.7). Catalysed by 3'(2'), 5'-bisphosphate nucleotidase: cysQ (FJD32_000970), cysQ (FJD32_015185).
